One subsystem of 37734.92 (emmamglass/PATHGENN), a genome-scale metabolic model of Enterococcus casseliflavus: 5 reactions and 9 genes.
The model file names no subsystems; reactions are grouped by the subsystem or pathway that their identifiers have in BiGG, VMH, KEGG or MetaCyc, so a group may be only a fragment of its pathway.
The model names genes by KEGG entries, such as muh:HYN43_022425. These are probably homologs, not this organism's own genes.

- (+)-chiro-inositol + NAD <=> (2R,3R,4S,5S,6R)-2,3,4,5,6-pentahydroxycyclohexanone + NADH + H+ in the cytosol. D-Chiro-Inositol:Nad+ Oxidoreductase (EC 1.1.1.18, 1.1.1.369), encoded by muh:HYN43_022425.
- scyllo-Inositol + NADP <=> NADPH + H+ + 2-Inosose in the cytosol. scyllo-inositol:NADP+ oxidoreductase (EC 1.1.1.-, 1.1.1.371), encoded by mlt:VC82_2632 or ecas:ECBG_00940 or liv:LIV_1702 or pek:FFJ24_023065 or ecas:ECBG_02535.
- 2-Inosose => DKDI + H2O in the cytosol. 2,4,6/3,5-Pentahydroxycyclohexanone hydro-lyase (EC 4.2.1.44), encoded by rlt:Rleg2_4781.
- Inositol 1-phosphate + H2O => Phosphate + L-Inositol in the cytosol. 1D-myo-Inositol 1-phosphate phosphohydrolase (EC 3.1.3.25), encoded by ecas:ECBG_02166 or eat:EAT1b_2794.
- Inositol 4-phosphate + H2O => Phosphate + L-Inositol in the cytosol. 1D-myo-Inositol 4-phosphate phosphohydrolase (EC 3.1.3.25), encoded by ecas:ECBG_02166 or eat:EAT1b_2794.

Subsystem: Inositol phosphate metabolism